A KEGG organism pathway
Organism: Xanthomonas citri pv. citri MN11 (Prokaryotes > Bacteria > other Gammaproteobacteria > Xanthomonas)
Derived from the reference map by orthology, which does not show that the pathway is active here.

## Reaction sequence 1
1. beta-D-Glucose 6-phosphate => D-Glucono-1,5-lactone 6-phosphate. beta-D-Glucose 6-phosphate + NADP+ <=> D-Glucono-1,5-lactone 6-phosphate + NADPH + H+ (R02736, EC 1.1.1.363, 1.1.1.49). Catalysed by glucose-6-phosphate 1-dehydrogenase: J163_02218, J163_04208. Alternatively: beta-D-Glucose 6-phosphate + NAD+ <=> D-Glucono-1,5-lactone 6-phosphate + NADH + H+ (R10907, EC 1.1.1.363). Catalysed by glucose-6-phosphate 1-dehydrogenase: J163_02218, J163_04208.
2. D-Glucono-1,5-lactone 6-phosphate => 6-Phospho-D-gluconate. D-Glucono-1,5-lactone 6-phosphate + H2O <=> 6-Phospho-D-gluconate (R02035, EC 3.1.1.31). Catalysed by 6-phosphogluconolactonase: J163_02216.
3. 6-Phospho-D-gluconate => D-Ribulose 5-phosphate. 6-Phospho-D-gluconate + NADP+ <=> D-Ribulose 5-phosphate + CO2 + NADPH + H+ (R01528, EC 1.1.1.44). Catalysed by 6-phosphogluconate dehydrogenase: J163_00797. Alternatively: 6-Phospho-D-gluconate + NAD+ <=> D-Ribulose 5-phosphate + CO2 + NADH + H+ (R10221, EC 1.1.1.343). Catalysed by 6-phosphogluconate dehydrogenase: J163_00797.
4. D-Ribulose 5-phosphate <=> D-Xylulose 5-phosphate (R01529, EC 5.1.3.1). Catalysed by ribulose-phosphate 3-epimerase: J163_00592.
5. From the product of step 3: D-Ribulose 5-phosphate <=> D-Ribose 5-phosphate. D-Ribose 5-phosphate <=> D-Ribulose 5-phosphate (R01056, EC 5.3.1.6). Catalysed by ribose 5-phosphate isomerase A: J163_03572; ribose 5-phosphate isomerase B: J163_00283.
6. D-Ribose 5-phosphate + D-Xylulose 5-phosphate <=> Sedoheptulose 7-phosphate + D-Glyceraldehyde 3-phosphate. Sedoheptulose 7-phosphate + D-Glyceraldehyde 3-phosphate <=> D-Ribose 5-phosphate + D-Xylulose 5-phosphate (R01641, EC 2.2.1.1). Catalysed by transketolase: J163_03530.
7. Sedoheptulose 7-phosphate + D-Glyceraldehyde 3-phosphate <=> D-Erythrose 4-phosphate + D-Fructose 6-phosphate (R08575, EC 2.2.1.2). Catalysed by transaldolase: J163_01025.
8. D-Erythrose 4-phosphate + D-Xylulose 5-phosphate <=> D-Fructose 6-phosphate + D-Glyceraldehyde 3-phosphate. D-Fructose 6-phosphate + D-Glyceraldehyde 3-phosphate <=> D-Erythrose 4-phosphate + D-Xylulose 5-phosphate (R01067, EC 2.2.1.1). Catalysed by transketolase: J163_03530.
9. D-Fructose 6-phosphate <=> alpha-D-Glucose 6-phosphate. alpha-D-Glucose 6-phosphate <=> D-Fructose 6-phosphate (R13199, EC 5.3.1.9). Catalysed by glucose-6-phosphate isomerase: J163_01933.
10. alpha-D-Glucose 6-phosphate <=> beta-D-Glucose 6-phosphate (R02739, EC 5.3.1.9). Catalysed by glucose-6-phosphate isomerase: J163_01933.

## Reaction sequence 2
1. alpha-D-Glucose => alpha-D-Glucose 6-phosphate. ATP + alpha-D-Glucose <=> ADP + alpha-D-Glucose 6-phosphate (R01786, EC 2.7.1.2). Catalysed by glucokinase: J163_02217, J163_03231, J163_03277.
2. alpha-D-Glucose 6-phosphate <=> D-Fructose 6-phosphate. Reaction R13199 (J163_01933), as in step 9 of reaction sequence 1.
3. D-Fructose 6-phosphate => D-Fructose 1,6-bisphosphate. ATP + D-Fructose 6-phosphate <=> ADP + D-Fructose 1,6-bisphosphate (R00756, EC 2.7.1.11). Catalysed by ATP-dependent phosphofructokinase / diphosphate-dependent phosphofructokinase: J163_03597.
4. D-Fructose 1,6-bisphosphate <=> Glycerone phosphate + D-Glyceraldehyde 3-phosphate (R01068, EC 4.1.2.13). Catalysed by fructose-bisphosphate aldolase, class I: J163_03502.
5. Glycerone phosphate <=> D-Glyceraldehyde 3-phosphate. D-Glyceraldehyde 3-phosphate <=> Glycerone phosphate (R01015, EC 5.3.1.1). Catalysed by triosephosphate isomerase (TIM): J163_02870.
6. D-Glyceraldehyde 3-phosphate <=> 3-Phospho-D-glyceroyl phosphate. D-Glyceraldehyde 3-phosphate + Orthophosphate + NAD+ <=> 3-Phospho-D-glyceroyl phosphate + NADH + H+ (R01061, EC 1.2.1.12). Catalysed by glyceraldehyde 3-phosphate dehydrogenase (phosphorylating): J163_03510.
7. 3-Phospho-D-glyceroyl phosphate <=> 3-Phospho-D-glycerate. ATP + 3-Phospho-D-glycerate <=> ADP + 3-Phospho-D-glyceroyl phosphate (R01512, EC 2.7.2.3). Catalysed by phosphoglycerate kinase: J163_03505.
8. 3-Phospho-D-glycerate <=> 2-Phospho-D-glycerate. 2-Phospho-D-glycerate <=> 3-Phospho-D-glycerate (R01518, EC 5.4.2.11). Catalysed by 2,3-bisphosphoglycerate-dependent phosphoglycerate mutase: J163_03040.
9. 2-Phospho-D-glycerate <=> Phosphoenolpyruvate. 2-Phospho-D-glycerate <=> Phosphoenolpyruvate + H2O (R00658, EC 4.2.1.11). Catalysed by enolase 1/2/3: J163_01861.
10. Phosphoenolpyruvate => Pyruvate. ATP + Pyruvate <=> ADP + Phosphoenolpyruvate (R00200, EC 2.7.1.40). Catalysed by pyruvate kinase: J163_03503.

## Reaction sequence 3
1. Acetyl-CoA + Oxaloacetate <=> Citrate. Citrate + CoA <=> Acetyl-CoA + H2O + Oxaloacetate (R00351, EC 2.3.3.1, 2.3.3.5). Catalysed by citrate synthase: J163_03547; 2-methylcitrate synthase: J163_01268.
2. Citrate => Isocitrate. Citrate <=> cis-Aconitate + H2O (R01325, EC 4.2.1.3). Catalysed by aconitate hydratase: J163_02026; aconitate hydratase 2 / 2-methylisocitrate dehydratase: J163_02029. Then: Isocitrate <=> cis-Aconitate + H2O (R01900, EC 4.2.1.3). Catalysed by aconitate hydratase: J163_02026; aconitate hydratase 2 / 2-methylisocitrate dehydratase: J163_02029. Alternatively: Citrate <=> Isocitrate (R01324, EC 4.2.1.3). Catalysed by aconitate hydratase: J163_02026; aconitate hydratase 2 / 2-methylisocitrate dehydratase: J163_02029.
3. Isocitrate => 2-Oxoglutarate. Isocitrate + NADP+ <=> Oxalosuccinate + NADPH + H+ (R01899, EC 1.1.1.42). Catalysed by isocitrate dehydrogenase: J163_03985. Then: Oxalosuccinate <=> 2-Oxoglutarate + CO2 (R00268, EC 1.1.1.42). Catalysed by isocitrate dehydrogenase: J163_03985. Alternatively: Isocitrate + NADP+ <=> 2-Oxoglutarate + CO2 + NADPH + H+ (R00267, EC 1.1.1.42). Catalysed by isocitrate dehydrogenase: J163_03985. Alternatively: Isocitrate + NAD+ <=> 2-Oxoglutarate + CO2 + NADH + H+ (R00709, EC 1.1.1.41). Catalysed by isocitrate dehydrogenase (NAD+): J163_01169.
4. 2-Oxoglutarate + Enzyme N6-(lipoyl)lysine => [Dihydrolipoyllysine-residue succinyltransferase] S-succinyldihydrolipoyllysine. 2-Oxoglutarate + Thiamin diphosphate <=> 3-Carboxy-1-hydroxypropyl-ThPP + CO2 (R00621, EC 1.2.4.2). Catalysed by 2-oxoglutarate dehydrogenase E1 component: J163_01683. Then: 3-Carboxy-1-hydroxypropyl-ThPP + Enzyme N6-(lipoyl)lysine <=> [Dihydrolipoyllysine-residue succinyltransferase] S-succinyldihydrolipoyllysine + Thiamin diphosphate (R03316, EC 1.2.4.2). Catalysed by 2-oxoglutarate dehydrogenase E1 component: J163_01683. Alternatively: 2-Oxoglutarate + Enzyme N6-(lipoyl)lysine <=> [Dihydrolipoyllysine-residue succinyltransferase] S-succinyldihydrolipoyllysine + CO2 (R01700, EC 1.2.4.2). Catalysed by 2-oxoglutarate dehydrogenase E1 component: J163_01683.
5. [Dihydrolipoyllysine-residue succinyltransferase] S-succinyldihydrolipoyllysine => Succinyl-CoA + Enzyme N6-(dihydrolipoyl)lysine. Succinyl-CoA + Enzyme N6-(dihydrolipoyl)lysine <=> CoA + [Dihydrolipoyllysine-residue succinyltransferase] S-succinyldihydrolipoyllysine (R02570, EC 2.3.1.61). Catalysed by 2-oxoglutarate dehydrogenase E2 component (dihydrolipoamide succinyltransferase): J163_01682.
6. Enzyme N6-(dihydrolipoyl)lysine => Enzyme N6-(lipoyl)lysine. Enzyme N6-(dihydrolipoyl)lysine + NAD+ <=> Enzyme N6-(lipoyl)lysine + NADH + H+ (R07618, EC 1.8.1.4). Catalysed by dihydrolipoyl dehydrogenase: J163_01681, J163_03816.
7. Succinyl-CoA <=> Succinate. ATP + Succinate + CoA <=> ADP + Orthophosphate + Succinyl-CoA (R00405, EC 6.2.1.5). Catalysed by succinyl-CoA synthetase alpha subunit: J163_03396; succinyl-CoA synthetase beta subunit: J163_03397.
8. Succinate <=> Fumarate. Quinone + Succinate <=> Hydroquinone + Fumarate (R02164, EC 1.3.5.1). Catalysed by succinate dehydrogenase flavoprotein subunit: J163_02224; succinate dehydrogenase iron-sulfur subunit: J163_02226; succinate dehydrogenase cytochrome b subunit: J163_02222; succinate dehydrogenase membrane anchor subunit: J163_02223.
9. Fumarate <=> (S)-Malate. (S)-Malate <=> Fumarate + H2O (R01082, EC 4.2.1.2). Catalysed by fumarate hydratase, class I: J163_01603; fumarate hydratase, class II: J163_01690.
10. (S)-Malate <=> Oxaloacetate. (S)-Malate + NAD+ <=> Oxaloacetate + NADH + H+ (R00342, EC 1.1.1.37). Catalysed by malate dehydrogenase: J163_01129.

## Reaction sequence 4
1. Oxaloacetate + Propanoyl-CoA <=> 2-Methylcitrate. 2-Methylcitrate + CoA <=> Propanoyl-CoA + Oxaloacetate + H2O (R00931, EC 2.3.3.5). Catalysed by 2-methylcitrate synthase: J163_01268.
2. 2-Methylcitrate => 2-Methyl-trans-aconitate. 2-Methylcitrate <=> 2-Methyl-trans-aconitate + H2O (R11263, EC 4.2.1.117). Catalysed by 2-methylcitrate dehydratase (2-methyl-trans-aconitate forming): J163_01269.
3. 2-Methyl-trans-aconitate <=> (Z)-But-2-ene-1,2,3-tricarboxylate (R11264, EC 5.3.3.-). Catalysed by 2-methylaconitate isomerase: J163_01272.
4. (Z)-But-2-ene-1,2,3-tricarboxylate <=> (2S,3R)-3-Hydroxybutane-1,2,3-tricarboxylate. (2S,3R)-3-Hydroxybutane-1,2,3-tricarboxylate <=> (Z)-But-2-ene-1,2,3-tricarboxylate + H2O (R04425, EC 4.2.1.99). Catalysed by aconitate hydratase 2 / 2-methylisocitrate dehydratase: J163_02029.
5. (2S,3R)-3-Hydroxybutane-1,2,3-tricarboxylate <=> Succinate. (2S,3R)-3-Hydroxybutane-1,2,3-tricarboxylate <=> Pyruvate + Succinate (R00409, EC 4.1.3.30). Catalysed by isocitrate/methylisocitrate lyase: J163_00372; methylisocitrate lyase: J163_01267.
6. Succinate <=> Fumarate. Reaction R02164 (J163_02224, J163_02226, J163_02222, J163_02223), as in step 8 of reaction sequence 3.
7. Fumarate <=> (S)-Malate. Reaction R01082 (J163_01603, J163_01690), as in step 9 of reaction sequence 3.
8. (S)-Malate <=> Oxaloacetate. Reaction R00342 (J163_01129), as in step 10 of reaction sequence 3.

## Reaction sequence 5
1. Acetyl-CoA + Oxaloacetate <=> Citrate. Reaction R00351 (J163_03547, J163_01268), as in step 1 of reaction sequence 3.
2. Citrate => cis-Aconitate. Reaction R01325 (J163_02026, J163_02029), as in step 2 of reaction sequence 3.
3. cis-Aconitate => Isocitrate. Reaction R01900 (J163_02026, J163_02029), as in step 2 of reaction sequence 3.
4. Isocitrate => Glyoxylate. Isocitrate <=> Succinate + Glyoxylate (R00479, EC 4.1.3.1). Catalysed by isocitrate/methylisocitrate lyase: J163_00372.
5. Acetyl-CoA + Glyoxylate <=> (S)-Malate. (S)-Malate + CoA <=> Acetyl-CoA + H2O + Glyoxylate (R00472, EC 2.3.3.9). Catalysed by malate synthase: J163_00371.
6. (S)-Malate <=> Oxaloacetate. Reaction R00342 (J163_01129), as in step 10 of reaction sequence 3.

## Reaction sequence 6
1. beta-D-Glucose 6-phosphate => D-Glucono-1,5-lactone 6-phosphate. Reaction R02736 (J163_02218, J163_04208), as in step 1 of reaction sequence 1.
2. D-Glucono-1,5-lactone 6-phosphate => 6-Phospho-D-gluconate. Reaction R02035 (J163_02216), as in step 2 of reaction sequence 1.
3. 6-Phospho-D-gluconate => 2-Dehydro-3-deoxy-6-phospho-D-gluconate. 6-Phospho-D-gluconate <=> 2-Dehydro-3-deoxy-6-phospho-D-gluconate + H2O (R02036, EC 4.2.1.12). Catalysed by phosphogluconate dehydratase: J163_02215.
4. 2-Dehydro-3-deoxy-6-phospho-D-gluconate <=> D-Glyceraldehyde 3-phosphate + Pyruvate (R05605, EC 4.1.2.14). Catalysed by 2-dehydro-3-deoxyphosphogluconate aldolase / (4S)-4-hydroxy-2-oxoglutarate aldolase: J163_02214.

## Reaction sequence 7
1. Glycine + Lipoylprotein <=> [Protein]-S8-aminomethyldihydrolipoyllysine + CO2 (R03425, EC 1.4.4.2). Catalysed by glycine cleavage system P protein (glycine dehydrogenase): J163_01349.
2. [Protein]-S8-aminomethyldihydrolipoyllysine + Tetrahydrofolate <=> Dihydrolipoylprotein + 5,10-Methylenetetrahydrofolate + Ammonia (R04125, EC 2.1.2.10). Catalysed by glycine cleavage system T protein (aminomethyltransferase): J163_03222.
3. Dihydrolipoylprotein => Lipoylprotein. Dihydrolipoylprotein + NAD+ <=> Lipoylprotein + NADH + H+ (R03815, EC 1.8.1.4). Catalysed by dihydrolipoyl dehydrogenase: J163_01681, J163_03816.
4. From the substrate of step 2: Glycine + Tetrahydrofolate => Ammonia + 5,10-Methylenetetrahydrofolate. Glycine + Tetrahydrofolate + NAD+ <=> 5,10-Methylenetetrahydrofolate + Ammonia + CO2 + NADH + H+ (R01221, EC 1.4.1.27). Catalysed by glycine cleavage system P protein (glycine dehydrogenase): J163_01349; dihydrolipoyl dehydrogenase: J163_01681, J163_03816; glycine cleavage system T protein (aminomethyltransferase): J163_03222; glycine cleavage system H protein: J163_03221.

## Reaction sequence 8 (genes listed for only part of it)
1. CO2 + D-Ribulose 1,5-bisphosphate => 3-Phospho-D-glycerate. Reaction R00024. No gene is listed for this step.
2. 3-Phospho-D-glycerate <=> 3-Phospho-D-glyceroyl phosphate. Reaction R01512 (J163_03505), as in step 7 of reaction sequence 2.
3. 3-Phospho-D-glyceroyl phosphate <=> D-Glyceraldehyde 3-phosphate. Reaction R01061 (J163_03510), as in step 6 of reaction sequence 2.
4. D-Glyceraldehyde 3-phosphate <=> Glycerone phosphate. Reaction R01015 (J163_02870), as in step 5 of reaction sequence 2.
5. D-Glyceraldehyde 3-phosphate + Glycerone phosphate <=> D-Fructose 1,6-bisphosphate. Reaction R01068 (J163_03502), as in step 4 of reaction sequence 2.
6. D-Fructose 1,6-bisphosphate => D-Fructose 6-phosphate. D-Fructose 1,6-bisphosphate + H2O <=> D-Fructose 6-phosphate + Orthophosphate (R00762, EC 3.1.3.11). Catalysed by fructose-1,6-bisphosphatase I: J163_00235.
7. D-Fructose 6-phosphate + D-Glyceraldehyde 3-phosphate <=> D-Erythrose 4-phosphate + D-Xylulose 5-phosphate. Reaction R01067 (J163_03530), as in step 8 of reaction sequence 1.
8. D-Erythrose 4-phosphate + Glycerone phosphate => Sedoheptulose 1,7-bisphosphate. Sedoheptulose 1,7-bisphosphate <=> Glycerone phosphate + D-Erythrose 4-phosphate (R01829, EC 4.1.2.13). Catalysed by fructose-bisphosphate aldolase, class I: J163_03502.
9. From the product of step 7: D-Erythrose 4-phosphate + D-Fructose 6-phosphate <=> Sedoheptulose 7-phosphate + D-Glyceraldehyde 3-phosphate. Reaction R08575 (J163_01025), as in step 7 of reaction sequence 1.
10. From the product of step 8: Sedoheptulose 1,7-bisphosphate => Sedoheptulose 7-phosphate. Reaction R01845. No gene is listed for this step.
11. Sedoheptulose 7-phosphate + D-Glyceraldehyde 3-phosphate <=> D-Ribose 5-phosphate + D-Xylulose 5-phosphate. Reaction R01641 (J163_03530), as in step 6 of reaction sequence 1.
12. D-Ribose 5-phosphate <=> D-Ribulose 5-phosphate. Reaction R01056 (J163_03572, J163_00283), as in step 5 of reaction sequence 1.
13. From the product of step 11: D-Xylulose 5-phosphate <=> D-Ribulose 5-phosphate. Reaction R01529 (J163_00592), as in step 4 of reaction sequence 1.
14. D-Ribulose 5-phosphate => D-Ribulose 1,5-bisphosphate. Reaction R01523. No gene is listed for this step.

## Reaction sequence 9 (genes listed for only part of it)
1. 3-Phospho-D-glycerate => 3-Phosphonooxypyruvate. 3-Phospho-D-glycerate + NAD+ <=> 3-Phosphonooxypyruvate + NADH + H+ (R01513, EC 1.1.1.95). Catalysed by D-3-phosphoglycerate dehydrogenase / 2-oxoglutarate reductase: J163_00132, J163_01988.
2. 3-Phosphonooxypyruvate => O-Phospho-L-serine. O-Phospho-L-serine + 2-Oxoglutarate <=> 3-Phosphonooxypyruvate + L-Glutamate (R04173, EC 2.6.1.52). Catalysed by phosphoserine aminotransferase: J163_01797.
3. O-Phospho-L-serine => L-Serine. Reaction R00582. No gene is listed for this step.

## Reaction sequence 10 (genes listed for only part of it)
1. Phosphoenolpyruvate => Oxaloacetate. Orthophosphate + Oxaloacetate <=> H2O + Phosphoenolpyruvate + CO2 (R00345, EC 4.1.1.31). Catalysed by phosphoenolpyruvate carboxylase: J163_00929.
2. Oxaloacetate <=> (S)-Malate. Reaction R00343. No gene is listed for this step.
3. (S)-Malate <=> Pyruvate + CO2. (S)-Malate + NADP+ <=> Pyruvate + CO2 + NADPH + H+ (R00216, EC 1.1.1.40). Catalysed by malate dehydrogenase (oxaloacetate-decarboxylating)(NADP+): J163_03630.
4. Pyruvate => Phosphoenolpyruvate. Reaction R00206. No gene is listed for this step.

## Further reactions
Acetyl-CoA => Malonyl-CoA. ATP + Acetyl-CoA + HCO3- <=> ADP + Orthophosphate + Malonyl-CoA (R00742, EC 6.4.1.2). Catalysed by acetyl-CoA carboxylase, biotin carboxylase subunit: J163_00647; acetyl-CoA carboxylase carboxyl transferase subunit alpha: J163_01547; acetyl-CoA carboxylase carboxyl transferase subunit beta: J163_02878; acetyl-CoA carboxylase biotin carboxyl carrier protein: J163_00649.
3-Hydroxypropionyl-CoA => Propenoyl-CoA. 3-Hydroxypropionyl-CoA <=> Propenoyl-CoA + H2O (R03045, EC 4.2.1.17). Catalysed by 3-hydroxyacyl-CoA dehydrogenase / enoyl-CoA hydratase / 3-hydroxybutyryl-CoA epimerase: J163_01458.
Crotonoyl-CoA <=> (S)-3-Hydroxybutanoyl-CoA. (S)-3-Hydroxybutanoyl-CoA <=> Crotonoyl-CoA + H2O (R03026, EC 4.2.1.150, 4.2.1.17). Catalysed by short-chain-enoyl-CoA hydratase: J163_01732; 3-hydroxyacyl-CoA dehydrogenase / enoyl-CoA hydratase / 3-hydroxybutyryl-CoA epimerase: J163_01458.
(S)-3-Hydroxybutanoyl-CoA <=> Acetoacetyl-CoA. (S)-3-Hydroxybutanoyl-CoA + NAD+ <=> Acetoacetyl-CoA + NADH + H+ (R01975, EC 1.1.1.35). Catalysed by 3-hydroxyacyl-CoA dehydrogenase / enoyl-CoA hydratase / 3-hydroxybutyryl-CoA epimerase: J163_01458; 3-hydroxyacyl-CoA dehydrogenase: J163_02160.
Acetoacetyl-CoA <=> Acetyl-CoA. 2 Acetyl-CoA <=> CoA + Acetoacetyl-CoA (R00238, EC 2.3.1.9). Catalysed by acetyl-CoA C-acetyltransferase: J163_00327, J163_01489.
Pyruvate => Phosphoenolpyruvate. ATP + Pyruvate + H2O <=> AMP + Phosphoenolpyruvate + Orthophosphate (R00199, EC 2.7.9.2). Catalysed by pyruvate, water dikinase: J163_02188.
Acetoacetyl-CoA <=> (R)-3-Hydroxybutanoyl-CoA. (R)-3-Hydroxybutanoyl-CoA + NADP+ <=> Acetoacetyl-CoA + NADPH + H+ (R01977, EC 1.1.1.36). Catalysed by acetoacetyl-CoA reductase: J163_02557, J163_03648.
Hydrogen peroxide => Oxygen. 2 Hydrogen peroxide <=> Oxygen + 2 H2O (R00009, EC 1.11.1.6). Catalysed by catalase: J163_01346, J163_04117, J163_04157.
Glycine => L-Serine. 5,10-Methylenetetrahydrofolate + Glycine + H2O <=> Tetrahydrofolate + L-Serine (R00945, EC 2.1.2.1). Catalysed by glycine hydroxymethyltransferase: J163_00862.
Acetate => Acetyl-CoA. ATP + Acetate + CoA <=> AMP + Diphosphate + Acetyl-CoA (R00235, EC 6.2.1.1). Catalysed by acetyl-CoA synthetase: J163_04309.
10-Formyltetrahydrofolate => 5,10-Methenyltetrahydrofolate. 5,10-Methenyltetrahydrofolate + H2O <=> 10-Formyltetrahydrofolate + H+ (R01655, EC 3.5.4.9). Catalysed by methylenetetrahydrofolate dehydrogenase (NADP+) / methenyltetrahydrofolate cyclohydrolase: J163_02445.
5,10-Methenyltetrahydrofolate => 5,10-Methylenetetrahydrofolate. 5,10-Methylenetetrahydrofolate + NADP+ <=> 5,10-Methenyltetrahydrofolate + NADPH (R01220, EC 1.5.1.5). Catalysed by methylenetetrahydrofolate dehydrogenase (NADP+) / methenyltetrahydrofolate cyclohydrolase: J163_02445.
5,10-Methylenetetrahydrofolate => 5-Methyltetrahydrofolate. 5-Methyltetrahydrofolate + NAD+ <=> 5,10-Methylenetetrahydrofolate + NADH + H+ (R07168, EC 1.5.1.54). Catalysed by methylenetetrahydrofolate reductase (NADH): J163_00446, J163_00912.
3-Oxopropanoate => Acetyl-CoA. 3-Oxopropanoate + CoA + NAD+ <=> Acetyl-CoA + CO2 + NADH + H+ (R00705, EC 1.2.1.18, 1.2.1.27). Catalysed by malonate-semialdehyde dehydrogenase (acetylating) / methylmalonate-semialdehyde dehydrogenase: J163_01452.
3-Oxopropanoate => Acetyl-CoA. 3-Oxopropanoate + CoA + NADP+ <=> Acetyl-CoA + CO2 + NADPH + H+ (R00706, EC 1.2.1.18). Catalysed by malonate-semialdehyde dehydrogenase (acetylating) / methylmalonate-semialdehyde dehydrogenase: J163_01452.
2-Dehydro-3-deoxy-D-gluconate => 2-Dehydro-3-deoxy-6-phospho-D-gluconate. ATP + 2-Dehydro-3-deoxy-D-gluconate <=> ADP + 2-Dehydro-3-deoxy-6-phospho-D-gluconate (R01541, EC 2.7.1.45). Catalysed by 2-dehydro-3-deoxygluconokinase: J163_00255.
O-Acetyl-L-serine + Hydrogen sulfide => L-Cysteine. O-Acetyl-L-serine + Hydrogen sulfide <=> L-Cysteine + Acetate (R00897, EC 2.5.1.47). Catalysed by cysteine synthase: J163_03499, J163_03785.
D-Ribose 5-phosphate <=> 5-Phospho-alpha-D-ribose 1-diphosphate. ATP + D-Ribose 5-phosphate <=> AMP + 5-Phospho-alpha-D-ribose 1-diphosphate (R01049, EC 2.7.6.1). Catalysed by ribose-phosphate pyrophosphokinase: J163_01072.
Pyruvate => Acetyl-CoA. Pyruvate + CoA + NAD+ <=> Acetyl-CoA + CO2 + NADH + H+ (R00209, EC 1.2.1.104). Catalysed by pyruvate dehydrogenase E1 component: J163_00694; dihydrolipoyl dehydrogenase: J163_01681, J163_03816; pyruvate dehydrogenase E2 component (dihydrolipoyllysine-residue acetyltransferase): J163_03818.
Crotonoyl-CoA => Butanoyl-CoA. Butanoyl-CoA + NAD+ <=> Crotonoyl-CoA + NADH + H+ (R01171, EC 1.3.1.44). Catalysed by enoyl-[acyl-carrier protein] reductase / trans-2-enoyl-CoA reductase (NAD+): J163_00253.
2-Oxoglutarate => Succinyl-CoA. 2-Oxoglutarate + CoA + NAD+ <=> Succinyl-CoA + CO2 + NADH + H+ (R08549, EC 1.2.1.105). Catalysed by 2-oxoglutarate dehydrogenase E1 component: J163_01683; dihydrolipoyl dehydrogenase: J163_01681, J163_03816; 2-oxoglutarate dehydrogenase E2 component (dihydrolipoamide succinyltransferase): J163_01682.
alpha-D-Glucose 6-phosphate <=> beta-D-Fructose 6-phosphate (R02740, EC 5.3.1.9). Catalysed by glucose-6-phosphate isomerase: J163_01933.
L-Serine => Ammonia + Pyruvate. L-Serine <=> Pyruvate + Ammonia (R00220, EC 4.3.1.17, 4.3.1.19). Catalysed by L-serine dehydratase: J163_03197; threonine dehydratase: J163_00497, J163_03614.
D-Gluconic acid => 6-Phospho-D-gluconate. ATP + D-Gluconic acid <=> ADP + 6-Phospho-D-gluconate (R01737, EC 2.7.1.12). Catalysed by gluconokinase: J163_04330.
Formaldehyde => Formate. S-Formylglutathione + H2O <=> Formate + Glutathione (R00527, EC 3.1.2.12). Catalysed by S-formylglutathione hydrolase: J163_00855.
Formaldehyde => Formate. Glutathione + Formaldehyde <=> S-(Hydroxymethyl)glutathione (R06982, EC 4.4.1.22). Catalysed by S-(hydroxymethyl)glutathione synthase: J163_00854.
Formaldehyde => Formate. S-(Hydroxymethyl)glutathione + NAD+ <=> S-Formylglutathione + NADH + H+ (R06983, EC 1.1.1.284). Catalysed by S-(hydroxymethyl)glutathione dehydrogenase / alcohol dehydrogenase: J163_00769, J163_00853.
D-Glucono-1,5-lactone => D-Gluconic acid. D-Glucono-1,5-lactone + H2O <=> D-Gluconic acid (R01519, EC 3.1.1.17). Catalysed by gluconolactonase: J163_00666, J163_04379.

The pathway described above: Carbon metabolism - Xanthomonas citri pv. citri MN11
KEGG pathway xcr01200
Class: Pathway map

Carbon metabolism is the most basic aspect of life. This map presents an overall view of central carbon metabolism, where the number of carbons is shown for each compound denoted by a circle, excluding a cofactor (CoA, CoM, THF, or THMPT) that is replaced by an asterisk. The map contains carbon utilization pathways of glycolysis (map00010), pentose phosphate pathway (map00030), and citrate cycle (map00020), and six known carbon fixation pathways (map00710 and map00720) as well as some pathways of methane metabolism (map00680). The six carbon fixation pathways are: (1) reductive pentose phosphate cycle (Calvin cycle) in plants and cyanobacteria that perform oxygenic photosynthesis, (2) reductive citrate cycle in photosynthetic green sulfur bacteria and some chemolithoautotrophs, (3) 3-hydroxypropionate bi-cycle in photosynthetic green nonsulfur bacteria, two variants of 4-hydroxybutyrate pathways in Crenarchaeota called (4) hydroxypropionate-hydroxybutyrate cycle and (5) dicarboxylate-hydroxybutyrate cycle, and (6) reductive acetyl-CoA pathway in methanogenic bacteria.

## Modules complete in this genome
Citrate cycle, first carbon oxidation, oxaloacetate => 2-oxoglutarate (M00010)
Citrate cycle, second carbon oxidation, 2-oxoglutarate => oxaloacetate (M00011)
Glyoxylate cycle (M00012)
Glycolysis, core module involving three-carbon compounds (M00002)
Pentose phosphate pathway (Pentose phosphate cycle) (M00004)
PRPP biosynthesis, ribose-5P => PRPP (M00005)
Pentose phosphate pathway, oxidative phase, glucose-6P => ribulose-5P (M00006)
Glycolysis (Embden-Meyerhof pathway), glucose => pyruvate (M00001)
Pentose phosphate pathway, non-oxidative phase, fructose-6P => ribose-5P (M00007)
Entner-Doudoroff pathway, glucose-6P => glyceraldehyde-3P + pyruvate (M00008)
Citrate cycle (TCA cycle, Krebs cycle) (M00009)
Glycine cleavage system (M00621)
CAM (Crassulacean acid metabolism), dark (M00168)
Pyruvate oxidation, pyruvate => acetyl-CoA (M00307)
Methylcitrate cycle (M00982)
